AGORA2 Escherichia coli DEC2A: genome-scale metabolic model of Escherichia coli DEC2A (version 2.01)
AGORA2 reconstructs the metabolism of human-associated microbes: drafts from KBase/ModelSEED refined with the DEMETER pipeline (Heinken et al. 2023, PMID 36658342).

The model has 3534 reactions, 3098 metabolites and 1392 genes. Metabolites by compartment: cytosol 1996, extracellular space 551, periplasm 551.

Subsystems (reactions, genes):
- Transport, periplasmatic: 1138, 0
- Exchange/demand reaction: 571, 114
- Glycerophospholipid metabolism: 191, 70
- Drug metabolism: 182, 4
- Fatty acid synthesis: 132, 14
- Nucleotide interconversion: 87, 79
- Arginine and proline metabolism: 43, 66
- Cell wall biosynthesis: 40, 35
- Reactions with no subsystem: 39, 17
- Glycolysis/gluconeogenesis: 38, 69
- Pentose and glucuronate interconversions: 34, 54
- Pyruvate metabolism: 34, 76
- Valine, leucine, and isoleucine metabolism: 33, 36
- Xenobiotics metabolism: 33, 43
- Pentose phosphate pathway: 30, 47
- Fructose and mannose metabolism: 30, 61
- Lipopolysaccharide biosynthesis: 30, 29
- Methionine and cysteine metabolism: 29, 41
- Folate metabolism: 29, 33
- Ubiquinone and other terpenoid-quinone biosynthesis: 27, 17
- Citric acid cycle: 26, 46
- Flavonoid, isoflavonoid, and polyphenol metabolism: 25, 22
- Glycine, serine, alanine, and threonine metabolism: 23, 46
- Pyrimidine synthesis: 23, 21
- NAD metabolism: 22, 30
- Lysine metabolism: 21, 25
- Fatty acid oxidation: 21, 22
- Vitamin B12 metabolism: 21, 15
- Starch and sucrose metabolism: 21, 30
- Terpenoid backbone biosynthesis: 20, 17
- Phenylalanine metabolism: 20, 25
- Purine catabolism: 19, 29
- Glyoxylate and dicarboxylate metabolism: 18, 37
- Tryptophan metabolism: 18, 25
- Aminosugar metabolism: 18, 29
- Peptide metabolism: 18, 9
- Propanoate metabolism: 17, 34
- Biotin metabolism: 17, 11
- Pyrimidine catabolism: 16, 21
- Histidine metabolism: 16, 16
- Vitamin B6 metabolism: 15, 24
- Thiamine metabolism: 15, 22
- Vitamin B2 metabolism: 15, 21
- Galactose metabolism: 15, 22
- Miscellaneous: 14, 29
- CoA synthesis: 13, 12
- Sulfur metabolism: 13, 21
- Purine synthesis: 13, 16
- Glutamate metabolism: 12, 19
- Alanine and aspartate metabolism: 12, 19
- Glutathione metabolism: 11, 21
- Tyrosine metabolism: 10, 24
- Sphingolipid metabolism: 10, 7
- Inositol phosphate metabolism: 10, 9
- Butanoate metabolism: 9, 11
- Beta-alanine metabolism: 9, 18
- Heme synthesis: 9, 12
- Ascorbate and aldarate metabolism: 8, 11
- Urea cycle: 8, 16
- Bile acid metabolism: 6, 2
- Plant polysaccharide degradation: 6, 6
- N-glycan degradation: 6, 8
- Others: 6, 7
- Methane metabolism: 5, 5
- Nucleotide sugar metabolism: 5, 8
- Aminobenzoate degradation: 4, 5
- Nucleotide salvage pathway: 4, 6
- Phenylpropanoid biosynthesis: 4, 2
- Cholesterol metabolism: 4, 4
- Squalene and cholesterol synthesis: 4, 8
- Primary amine metabolism: 4, 5
- O-glycan degradation: 4, 2
- Geraniol degradation: 4, 9
- Nitrogen metabolism: 4, 4
- Vitamin A metabolism: 4, 16
- Taurine and hypotaurine metabolism: 4, 8
- Zeatin biosynthesis: 3, 3
- Fluorobenzoate degradation: 3, 1
- Steroid metabolism: 3, 5
- Tetrahydrobiopterin metabolism: 3, 2
- Fatty acid biosynthesis: 3, 2
- Isoquinoline alkaloid biosynthesis: 3, 3
- ROS detoxification: 3, 9
- Unassigned: 3, 6
- Toluene degradation: 2, 3
- Benzoate degradation: 2, 1
- Heparan sulfate degradation: 2, 2
- Atrazine degradation: 2, 2
- Oxidative phosphorylation: 2, 3
- Biosynthesis of siderophore group nonribosomal peptides: 2, 4
- Nicotine degradation: 2, 2
- tRNA Charging: 2, 3
- Histone phosphorylation: 2, 7
- Limonene and pinene degradation: 2, 3
- Naphthalene degradation: 2, 4
- Oxalate metabolism: 2, 2
- CoA catabolism: 2, 3
- Selenoamino acid metabolism: 2, 5
- Carbon fixation pathways in prokaryotes: 1, 4
- Glycine, serine and threonine metabolism: 1, 2
- Transport, extracellular: 1, 0
- C5-branched dibasic acid metabolism: 1, 2
- Inorganic ion metabolism: 1, 1
- Glycosphingolipid metabolism: 1, 2
- Arachidonic acid metabolism: 1, 2
- D-Arginine and D-ornithine metabolism: 1, 2
- Cyanoamino acid metabolism: 1, 3
- Lipoate metabolism: 1, 2
- Phosphatidylinositol phosphate metabolism: 1, 1
- Carbon fixation in photosynthetic organisms: 1, 1
- Bile acid synthesis: 1, 12